Gut microbiome atlas model msp_0457: Phenylalanine, tyrosine and tryptophan biosynthesis
Organism: Faecalibacterium prausnitzii 9 (metagenomic species pangenome msp_0457)
15 reactions.
The model file names no subsystems; reactions are grouped by the subsystem or pathway that their identifiers have in BiGG, VMH, KEGG or MetaCyc, so a group may be only a fragment of its pathway.

1. L-Serine hydro-lyase (adding indoleglycerol-phosphate), EC 4.2.1.20
   L-Serine + indol → H2O + L-Tryptophan  (cytosol)

2. L-Arogenate hydro-lyase (decarboxylating), EC 4.2.1.51, 4.2.1.91
   H+ + Pretyrosine → H2O + CO2 + L-Phenylalanine  (cytosol)

3. Phosphoenolpyruvate:D-erythrose-4-phosphate, EC 2.5.1.54, 4.1.2.15
   H2O + Phosphoenolpyruvate + D-Erythrose4-phosphate → Phosphate + H+ + DAHP  (cytosol)

4. 2-Dehydro-3-deoxy-D-arabino-heptonate 7-phosphate phosphate-lyase, EC 4.2.3.4, 4.6.1.3
   DAHP → Phosphate + H+ + 5-Dehydroquinate  (cytosol)

5. 3-Dehydroquinate hydro-lyase, EC 4.2.1.10
   5-Dehydroquinate → H2O + 3-Dehydroshikimate  (cytosol)

6. Shikimate:NADP+ 5-oxidoreductase, EC 1.1.1.25, 1.1.1.282
   NADP + Shikimate ⇌ NADPH + H+ + 3-Dehydroshikimate  (cytosol)

7. (1S,2R)-1-C-(indol-3-yl)glycerol 3-phosphate, EC 4.1.2.8, 4.2.1.20
   Glyceraldehyde3-phosphate + indol → Indoleglycerol phosphate  (cytosol)

8. ATP:shikimate 3-phosphotransferase, EC 2.7.1.71
   ATP + Shikimate → ADP + 3-phosphoshikimate  (cytosol)

9. Phosphoenolpyruvate:3-phosphoshikimate, EC 2.5.1.19
   Phosphoenolpyruvate + 3-phosphoshikimate ⇌ Phosphate + H+ + 5-O--1-Carboxyvinyl-3-phosphoshikimate  (cytosol)

10. 5-O-(1-Carboxyvinyl)-3-phosphoshikimate phosphate-lyase, EC 4.2.3.5
   5-O--1-Carboxyvinyl-3-phosphoshikimate → Phosphate + H+ + Chorismate  (cytosol)

11. Chorismate pyruvate-lyase (amino-accepting), EC 4.1.3.27
   NH3 + Chorismate → H2O + Pyruvate + H+ + Anthranilate  (cytosol)

12. Chorismate pyruvate-lyase (amino-accepting), EC 4.1.3.27
   L-Glutamine + Chorismate → Pyruvate + L-Glutamate + H+ + Anthranilate  (cytosol)

13. Chorismate pyruvatemutase, EC 5.4.99.5
   Chorismate → Prephenate  (cytosol)

14. Prephenate hydro-lyase (decarboxylating), EC 4.2.1.51, 4.2.1.91
   H+ + Prephenate → H2O + CO2 + Phenylpyruvate  (cytosol)

15. Prephenate:NAD+ oxidoreductase(decarboxylating), EC 1.3.1.12, 1.3.1.43, 1.3.1.52
   NAD + Prephenate → NADH + CO2 + p-hydroxyphenylpyruvate  (cytosol)